One subsystem of AGORA2 Helicobacter pylori GAM252T, a genome-scale metabolic model of Helicobacter pylori GAM252T, version 2.01: 3 reactions and 3 genes.
Reactions are grouped by the subsystem they have in other AGORA2 strains.

- CMP-N-acetyl-beta-neuraminate(2-) + alpha-N-acetylneuraminosyl-(2->3)-beta-D-galactosyl-(1->4)-beta-D-glucosylceramide(1-) <=> CMP + GD3 + H+ in the cytoplasm. CMP-N-acetylneuraminate:alpha-N-acetylneuraminyl-2,3-beta-D-galactoside alpha-2,8-N-acetylneuraminyltransferase, encoded by HMPREF1414_RS07970.
- alpha-N-Acetylneuraminyl-2,3-beta-D-galactosyl-R + CMP-N-acetyl-beta-neuraminate(2-) <=> alpha-N-Acetylneuraminyl-2,8-alpha-N-acetylneuraminyl-2,3-beta-D- galactosyl-R + CMP + H+ in the cytoplasm. CMP-N-acetylneuraminate:alpha-N-acetylneuraminyl-2,3-beta-D-galactoside alpha-2,8-N-acetylneuraminyltransferase, encoded by HMPREF1414_RS07970.
- D-Galactosyl-1,4-beta-D-glucosyl-R + UDP-D-galactose(2-) <=> D-Galactosyl-1,3-beta-D-galactosyl-1,4-beta-D-glucosyl-R + H+ + UDP in the cytoplasm. UDP-alpha-D-galactose:D-galactosyl-(1->4)-beta-D-glucosyl-R 3-beta-galactosyltransferase, encoded by HMPREF1414_RS02695 or WP_001949805.1.

Genes: HMPREF1414_RS07970, HMPREF1414_RS02695, WP_001949805.1

Subsystem: N-glycan degradation